One subsystem of biomass-fuc101 (y1zh2/the-GEM-of-Kosakonia), a genome-scale metabolic model of an organism or community that the file does not name: 7 reactions.
The model file names no subsystems; reactions are grouped by the subsystem or pathway that their identifiers have in BiGG, VMH, KEGG or MetaCyc, so a group may be only a fragment of its pathway.

1. Citrate synthase, EC 2.3.3.1, 2.3.3.16, 2.3.3.3
   Metabolite id: accoa_cMetabolite name: Acetyl-CoAMetabolite formula: C23H34N7O17P3S + Metabolite id: oaa_cMetabolite name: OxaloacetateMetabolite formula: C4H2O5 => Metabolite id: cit_cMetabolite name: CitrateMetabolite formula: C6H5O7 + Metabolite id: coa_cMetabolite name: Coenzyme AMetabolite formula: C21H32N7O16P3S  (cytosol)

2. Aconitase (half-reaction A, Citrate hydro-lyase), EC 4.2.1.3
   Metabolite id: cit_cMetabolite name: CitrateMetabolite formula: C6H5O7 <=> Metabolite id: acon_C_cMetabolite name: Cis-AconitateMetabolite formula: C6H3O6  (cytosol)

3. Aconitase (half-reaction B, Isocitrate hydro-lyase), EC 4.2.1.3
   Metabolite id: acon_C_cMetabolite name: Cis-AconitateMetabolite formula: C6H3O6 <=> Metabolite id: icit_cMetabolite name: IsocitrateMetabolite formula: C6H5O7  (cytosol)

4. Isocitrate dehydrogenase (NADP), EC 1.1.1.42
   Metabolite id: icit_cMetabolite name: IsocitrateMetabolite formula: C6H5O7 + Metabolite id: nadp_cMetabolite name: Nicotinamide adenine dinucleotide phosphateMetabolite formula: C21H25N7O17P3 <=> Metabolite id: akg_cMetabolite name: 2-OxoglutarateMetabolite formula: C5H4O5 + Metabolite id: co2_cMetabolite name: CO2 CO2Metabolite formula: CO2 + Metabolite id: nadph_cMetabolite name: Nicotinamide adenine dinucleotide phosphate - reducedMetabolite formula: C21H26N7O17P3  (cytosol)

5. Succinyl-CoA synthetase (ADP-forming), EC 6.2.1.5
   Metabolite id: atp_cMetabolite name: ATP C10H12N5O13P3Metabolite formula: C10H12N5O13P3 + Metabolite id: coa_cMetabolite name: Coenzyme AMetabolite formula: C21H32N7O16P3S + Metabolite id: succ_cMetabolite name: SuccinateMetabolite formula: C4H4O4 <=> Metabolite id: adp_cMetabolite name: ADP C10H12N5O10P2Metabolite formula: C10H12N5O10P2 + Metabolite id: succoa_cMetabolite name: Succinyl-CoAMetabolite formula: C25H35N7O19P3S  (cytosol)

6. Fumarate reductase
   Metabolite id: fum_cMetabolite name: FumarateMetabolite formula: C4H2O4 + Metabolite id: mql8_cMetabolite name: Menaquinol 8Metabolite formula: C51H74O2 => Metabolite id: mqn8_cMetabolite name: Menaquinone 8Metabolite formula: C51H72O2 + Metabolite id: succ_cMetabolite name: SuccinateMetabolite formula: C4H4O4  (cytosol)

7. Fumarate reductase, EC 1.3.99.1
   Metabolite id: 2dmmql8_cMetabolite name: 2-Demethylmenaquinol 8Metabolite formula: C50H72O2 + Metabolite id: fum_cMetabolite name: FumarateMetabolite formula: C4H2O4 => Metabolite id: 2dmmq8_cMetabolite name: 2-Demethylmenaquinone 8Metabolite formula: C50H70O2 + Metabolite id: succ_cMetabolite name: SuccinateMetabolite formula: C4H4O4  (cytosol)

Subsystem: Citric Acid Cycle